4-aminobutanoate degradation II in Enterobacter hormaechei
Subsystem of Enterobacter-Hormaechei (paromita98/RECONSTRUCTION-OF-GENOME-SCALE-METABOLIC-MODEL), a genome-scale metabolic model of Enterobacter hormaechei. It holds 3 reactions and 11 genes.

- 2-Oxoglutarate + beta-Alanine <=> L-Glutamate + 3-Oxopropanoate in the cytosol. beta-alanine:2-oxoglutarate aminotransferase (EC 2.6.1.19), encoded by NZ_CP035385_1_4484783_4483524. KEGG R00908; MetaNetX MNXR95862.
- 2-Oxoglutarate + GABA <=> L-Glutamate + 4-Oxobutanoate in the cytosol. 4-Aminobutanoate:2-oxoglutarate aminotransferase (EC 2.6.1.19), encoded by NZ_CP035385_1_4484783_4483524. KEGG R01648; MetaNetX MNXR95186.
- H2O + NADP + 4-Oxobutanoate => 2 H+ + NADPH + Succinate in the cytosol. Succinate-semialdehyde:NADP+ oxidoreductase (EC 1.2.1.79), encoded by NZ_CP035385_1_1187028_1185559 or NZ_CP035385_1_2208877_2210373 or NZ_CP035385_1_2261572_2263008 or NZ_CP035385_1_2338195_2339535 or NZ_CP035385_1_2487326_2485905 or NZ_CP035385_1_3870163_3868730 or NZ_CP035385_1_4301117_4299681 or NZ_CP035385_1_4646031_4644496 or NZ_CP035385_1_571692_573056 or NZ_CP035385_1_590638_589175. KEGG R00714; MetaNetX MNXR104541.

Genes: NZ_CP035385_1_1187028_1185559, NZ_CP035385_1_2208877_2210373, NZ_CP035385_1_2261572_2263008, NZ_CP035385_1_2338195_2339535, NZ_CP035385_1_2487326_2485905, NZ_CP035385_1_3870163_3868730, NZ_CP035385_1_4301117_4299681, NZ_CP035385_1_4646031_4644496, NZ_CP035385_1_571692_573056, NZ_CP035385_1_590638_589175, NZ_CP035385_1_4484783_4483524